Tetracycline biosynthesis in Chlamydia trachomatis L1/440/LN
Subsystem of Path2Models BMID000000142714, a genome-scale metabolic model of Chlamydia trachomatis L1/440/LN. It holds 1 reaction and 4 genes.
The model assigns no subsystems; reactions are grouped by the KEGG pathway of their KEGG reaction, so a group may be only a fragment of its pathway. Arrows are two-way because the pipeline did not curate directions.

reaction | equation | compartment | EC | gene rule | PMID
MNXR358_i: Acetyl-CoA:carbon-dioxide ligase (ADP-forming) | H(+) + malonyl-CoA(5-) + ADP + phosphate <-> acetyl-CoA(4-) + ATP + bicarbonate | intracellular | 6.4.1.2 | L1440_00125 or L1440_00126 or L1440_00272 or L1440_00300 | -